1945966.0 (lanl/friendlyNets): biotin biosynthesis I
Organism: Akkermansia sp. UBA7090
8 reactions and 6 genes.
The model file names no subsystems; reactions are grouped by the subsystem or pathway that their identifiers have in BiGG, VMH, KEGG or MetaCyc, so a group may be only a fragment of its pathway.

1. 3-oxo-glutaryl-[acp] methyl ester synthase (rxn47768_c0)
   Malonyl-acp-methyl-ester + Malonyl-acyl-carrierprotein- <-> CO2 + ACP + 3-Ketoglutaryl-ACP-methyl-ester  (cytosol)
   Genes: WP_215436403.1 or WP_067571100.1

2. 3-oxo-glutaryl-[acp] methyl ester reductase (rxn21857_c0), EC 1.1.1.100
   3-Ketoglutaryl-ACP-methyl-ester + NADPH + H+ <-> 3-Hydroxyglutaryl-ACP-methyl-ester + NADP  (cytosol)
   Genes: WP_067572333.1

3. RXN-11477 (rxn21858_c0), EC 4.2.1.59
   3-Hydroxyglutaryl-ACP-methyl-ester -> H2O + Enoylglutaryl-ACP-methyl-esters  (cytosol)
   Genes: WP_067570345.1

4. RXN-11478 (rxn21859_c0), EC 1.3.1.10
   Enoylglutaryl-ACP-methyl-esters + NADPH + H+ <-> Glutaryl-ACP-methyl-esters + NADP  (cytosol)
   Genes: WP_215435010.1

5. 3-oxo-pimeloyl-[acp] methyl ester reductase (rxn21861_c0), EC 1.1.1.100
   3-Ketopimeloyl-ACP-methyl-esters + NADPH + H+ <-> NADP + 3-hydroxypimeloyl-ACP-methyl-esters  (cytosol)
   Genes: WP_067572333.1

6. RXN-11481 (rxn21862_c0), EC 4.2.1.59
   3-hydroxypimeloyl-ACP-methyl-esters -> H2O + Enoylpimeloyl-ACP-methyl-esters  (cytosol)
   Genes: WP_067570345.1

7. RXN-11482 (rxn21863_c0), EC 1.3.1.10
   Enoylpimeloyl-ACP-methyl-esters + NADPH + H+ <-> O-[S-(6-methoxycarbonylhexanoyl)pantetheine-4'-phosphoryl]-L-serine(1-) residue + NADP  (cytosol)
   Genes: WP_215435010.1

8. biotin synthase (rxn17731_c0), EC 2.8.1.6
   2 S-Adenosyl-L-methionine + L-Cysteine + Dethiobiotin -> L-Alanine + 2 L-Methionine + BIOT + 2 5'-Deoxyadenosine  (cytosol)
   Genes: WP_215436700.1

Genes: WP_067572333.1, WP_215435010.1, WP_067570345.1, WP_215436403.1, WP_067571100.1, WP_215436700.1